AGORA2 Streptococcus pneumoniae SP11 BS70: Aminosugar metabolism
Organism: Streptococcus pneumoniae SP11 BS70
13 reactions and 19 genes.

reaction | equation | compartment | EC | gene rule | PMID
N-Acetylneuraminate lyase | N-acetylneuraminate => N-acetyl-D-mannosamine + Pyruvate | cytosol | 4.1.3.3 | CGSSP11BS70_RS23105 or CGSSP11BS70_RS17690 | -
N-Acetyl-D-Mannosamine Kinase | N-acetyl-D-mannosamine + ATP => N-acetyl-D-mannosamine 6-phosphate(2-) + ADP + H+ | cytosol | 2.7.1.60 | CGSSP11BS70_RS17685 or CGSSP11BS70_RS18995 or CGSSP11BS70_RS23080 | -
N-acetylmannosamine 6-phosphate epimerase | N-acetyl-D-mannosamine 6-phosphate(2-) <=> N-acetyl-D-glucosamine 6-phosphate(2-) | cytosol | 5.1.3.9 | CGSSP11BS70_RS17730 or CGSSP11BS70_RS23110 | -
N-Acetylglucosamine-6-Phosphate Deacetylase | N-acetyl-D-glucosamine 6-phosphate(2-) + H2O => Acetate + D-Glucosamine 6-phosphate | cytosol | 3.5.1.25 | CGSSP11BS70_RS22140 | -
Glucosamine-6-Phosphate Deaminase | D-Glucosamine 6-phosphate + H2O => D-Fructose 6-phosphate + Ammonium | cytosol | 3.5.99.6 | CGSSP11BS70_RS16985 | -
Glutamine-Fructose-6-Phosphate Transaminase | D-Fructose 6-phosphate + L-glutamine => D-Glucosamine 6-phosphate + L-glutamate | cytosol | 2.6.1.16 | 406559.5.266.peg | -
Hexosaminidase | N,N-diacetylchitobiose + H2O <=> 2 N-acetyl-D-glucosamine | cytosol | 3.2.1.52 | CGSSP11BS70_RS12710 | -
CMP Sialic Acid Synthase | N-acetylneuraminate + CTP => CMP-N-acetyl-beta-neuraminate(2-) + Diphosphate | cytosol | 2.7.7.43 | CGSSP11BS70_RS16810 | -
UDP-N-Acetylglucosamine Diphosphorylase | N-Acetyl-D-glucosamine 1-phosphate + H+ + UTP => Diphosphate + UDP-N-acetyl-alpha-D-glucosamine(2-) | cytosol | 2.7.7.23 | 406559.5.1815_5_4.peg | -
UDP-N-acetylglucosamine 2-epimerase | UDP-N-acetyl-alpha-D-glucosamine(2-) <=> UDP-N-acetyl-D-mannosamine | cytosol | 5.1.3.14 | - | -
beta-1,4-N-acetylmannosaminyltransferase | UDP-N-acetyl-D-mannosamine + Undecaprenyl diphospho N-acetyl-glucosamine <=> N-Acetyl-beta-D-mannosaminyl-1,4-N-acetyl-D- glucosaminyldiphosphoundecaprenol + H+ + UDP | cytosol | 2.4.1.187 | - | -
UDP-N-Acetylglucosamine 4-Epimerase | UDP-N-acetyl-alpha-D-glucosamine(2-) <=> UDP-N-acetyl-D-galactosamine(2-) | cytosol | 5.1.3.7 | CGSSP11BS70_RS22500 or CGSSP11BS70_RS18395 or CGSSP11BS70_RS17400 or CGSSP11BS70_RS21720 | -
UDP-N-acetylglucosamine 1-carboxyvinyltransferase (EC 2.5.1.7) | Phosphoenolpyruvate + UDP-N-acetyl-alpha-D-glucosamine(2-) <=> phosphate + UDP-N-acetyl-3-O-(1-carboxyvinyl)-D-glucosamine | cytosol | 2.5.1.7 | CGSSP11BS70_RS19955 or CGSSP11BS70_RS20590 | -

Genes: CGSSP11BS70_RS23105, CGSSP11BS70_RS17690, CGSSP11BS70_RS22140, CGSSP11BS70_RS12710, CGSSP11BS70_RS17730, CGSSP11BS70_RS23110, CGSSP11BS70_RS17685, CGSSP11BS70_RS18995, CGSSP11BS70_RS23080, CGSSP11BS70_RS16810, CGSSP11BS70_RS16985, 406559.5.266.peg, CGSSP11BS70_RS22500, CGSSP11BS70_RS18395, CGSSP11BS70_RS17400, CGSSP11BS70_RS21720, CGSSP11BS70_RS19955, CGSSP11BS70_RS20590, 406559.5.1815_5_4.peg